One subsystem of Methylobacterium_sp__Leaf92_SEED_model (roschlec/phdproject), a genome-scale metabolic model of Methylobacterium sp. Leaf92: 6 reactions and 7 genes.
The model file names no subsystems; reactions are grouped by the subsystem or pathway that their identifiers have in BiGG, VMH, KEGG or MetaCyc, so a group may be only a fragment of its pathway.

1. ATP:4-amino-5-hydroxymethyl-2-methylpyrimidine 5-phosphotransferase, EC 2.7.1.49
   ATP + Toxopyrimidine <=> ADP + H+ + 4-Amino-5-phosphomethyl-2-methylpyrimidine  (cytosol_0)
   Genes: fig|1736248.4.peg.4017

2. ATP:4-amino-2-methyl-5-phosphomethylpyrimidine phosphotransferase, EC 2.7.4.7
   ATP + H+ + 4-Amino-5-phosphomethyl-2-methylpyrimidine <=> ADP + 4-Amino-2-methyl-5-diphosphomethylpyrimidine  (cytosol_0)
   Genes: fig|1736248.4.peg.4017

3. 2 methyl 4 amino 5 hydroxymethylpyrimidine diphosphate 4 methyl 5 2 phosphoethyl thiazole 2 methyl 4 aminopyridine 5 methenyltransferase, EC 2.5.1.3
   4-Methyl-5--2-phosphoethyl-thiazole + 4-Amino-2-methyl-5-diphosphomethylpyrimidine <=> PPi + Thiamine phosphate  (cytosol_0)
   Genes: fig|1736248.4.peg.4016 or fig|1736248.4.peg.1637 or fig|1736248.4.peg.3207

4. glycine oxidase, EC 1.4.3.19
   Glycine => 3 H+ + Iminoglycine  (cytosol_0)
   Genes: fig|1736248.4.peg.3204

5. 1-Deoxy-D-xylulose-5-phosphate pyruvate-lyase (carboxylating), EC 2.2.1.7
   Pyruvate + H+ + Glyceraldehyde3-phosphate => CO2 + 1-deoxy-D-xylulose5-phosphate  (cytosol_0)
   Genes: fig|1736248.4.peg.2735 or fig|1736248.4.peg.4668

6. ATP thiamine diphosphotransferase, EC 2.7.6.2
   Thiamin + ATP => AMP + H+ + TPP  (cytosol_0)
   Genes: unknown gene

Genes: fig|1736248.4.peg.4016, fig|1736248.4.peg.1637, fig|1736248.4.peg.3207, fig|1736248.4.peg.4017, fig|1736248.4.peg.3204, fig|1736248.4.peg.2735, fig|1736248.4.peg.4668

Subsystem: Thiamine metabolism